Vitamin D metabolism in Homo sapiens
Subsystem of blankName (saracardoso/Metabolic_Models), a genome-scale metabolic model of Homo sapiens. It holds 28 reactions and 10 genes.

1. MAR02117, EC 1.14.13.-
   H+ + NADPH + O2 + vitamin D3 → calcidiol + H2O + NADP+  (mitochondria)
   Genes: CYP2E1 or CYP27A1
   Evidence: PMID 7937829 Closed in the default model.

2. MAR02138, EC 1.14.13.126
   calcidiol + H+ + NADPH + O2 → (24R)-24,25-dihydroxycalciol + H2O + NADP+  (mitochondria)
   Genes: CYP24A1
   Evidence: PMID 12466393, 12485911

3. MAR02140, EC 1.14.13.126
   (24R)-24,25-dihydroxycalciol + H+ + NADH + O2 → calcitetrol + H2O + NAD+  (mitochondria)
   Genes: CYP24A1 Closed in the default model.

4. MAR02143, EC 1.14.13.-
   calcitetrol + H+ + NADPH + O2 → 24-oxo-1alpha,25-dihydroxyvitamin D3 + 2 H2O + NADP+  (mitochondria)
   Genes: COQ6 or CYP2E1 or CYP4V2

5. MAR02145, EC 1.14.13.-
   24-oxo-1alpha,25-dihydroxyvitamin D3 + H+ + NADPH + O2 → 24-oxo-1alpha,23,25-trihydroxyvitamin D3 + H2O + NADP+  (mitochondria)
   Genes: COQ6 or CYP2E1 or CYP4V2
   Evidence: PMID 11012668

6. MAR08006
   (24R)-24,25-dihydroxycalciol + H+ + NADPH + O2 → calcitetrol + H2O + NADP+  (mitochondria) Closed in the default model.

7. RE1309M (MAR02767), EC 3.4.24.16
   (24R)-24,25-dihydroxycalciol + H+ + NADH + O2 → 23S,25,26-trihydroxyvitamin D3 + H2O + NAD+  (mitochondria)
   Genes: CYP24A1
   Evidence: PMID 11012668

8. MAR02134, EC 1.14.13.-
   23S,25,26-trihydroxyvitamin D3 + O2 → 25-hydroxyvitamin D3-26,23-lactol + H2O2  (mitochondria)
   Genes: COQ6 or CYP2E1 or CYP4V2
   Evidence: PMID 11012668

9. MAR02136, EC 1.14.13.-
   25-hydroxyvitamin D3-26,23-lactol + O2 → 25-hydroxyvitamin D3-26,23-lactone + H2O2  (mitochondria)
   Genes: COQ6 or CYP2E1 or CYP4V2
   Evidence: PMID 11012668

10. MAR08008
   calcidiol + H+ + NADPH + O2 → calcitriol + H2O + NADP+  (mitochondria)
   Genes: LRP2 and CUBN and CYP27B1 and GC Closed in the default model.

11. MAR02130, EC 1.14.13.-
   23s,25-dihydroxyvitamin D3 + H2O + NADP+ → calcidiol + H+ + NADPH + O2  (mitochondria)
   Genes: COQ6 or CYP2E1 or CYP4V2
   Evidence: PMID 11012668 Closed in the default model.

12. MAR02132, EC 1.14.13.-
   23s,25-dihydroxyvitamin D3 + H+ + NADH + O2 → 23S,25,26-trihydroxyvitamin D3 + H2O + NAD+  (mitochondria)
   Genes: COQ6 or CYP2E1 or CYP4V2
   Evidence: PMID 11012668 Closed in the default model.

13. MAR07996, EC 1.14.13.15
   H+ + NADPH + O2 + vitamin D2 → 25-hydroxyvitamin D2 + H2O + NADP+  (mitochondria)
   Genes: CYP27A1

14. MAR07999, EC 1.14.13.126
   25-hydroxyvitamin D2 + H+ + NADPH + O2 → 24R,25-dihyoxyvitamin D2 + H2O + NADP+  (mitochondria)
   Genes: CYP24A1

15. MAR08004
   25-hydroxyvitamin D2 + H+ + NADPH + O2 → 1-alpha,25-dihydroxyvitamin D2 + H2O + NADP+  (mitochondria)
   Genes: LRP2 and CUBN and CYP27B1 and GC Closed in the default model.

16. MAR08011
   previtamin D3 → provitamin D3  (cytosol) Closed in the default model.

17. MAR02114
   provitamin D3 → vitamin D3  (cytosol)

18. MAR02115, EC 1.14.13.159
   H+ + NADPH + O2 + vitamin D3 → calcidiol + H2O + NADP+  (cytosol)
   Genes: CYP2R1
   Evidence: PMID 15465040, 7937829

19. MAR02118, EC 1.14.13.13
   calcidiol + H+ + NADPH + O2 → calcitriol + H2O + NADP+  (cytosol)
   Genes: LRP2 and CUBN and CYP27B1 and GC
   Evidence: PMID 11856765, 12855575 Closed in the default model.

20. MAR02129, EC 1.14.13.-
   calcidiol + H+ + NADPH + O2 → 23s,25-dihydroxyvitamin D3 + H2O + NADP+  (cytosol)
   Genes: COQ6 or CYP2E1 or CYP4V2
   Evidence: PMID 11012668

21. MAR02131, EC 1.14.13.-
   23s,25-dihydroxyvitamin D3 + H+ + NADH + O2 → 23S,25,26-trihydroxyvitamin D3 + H2O + NAD+  (cytosol)
   Genes: COQ6 or CYP2E1 or CYP4V2
   Evidence: PMID 11012668

22. MAR02133, EC 1.14.13.-
   23S,25,26-trihydroxyvitamin D3 + O2 → 25-hydroxyvitamin D3-26,23-lactol + H2O2  (cytosol)
   Genes: COQ6 or CYP2E1 or CYP4V2
   Evidence: PMID 11012668

23. MAR02135, EC 1.14.13.-
   25-hydroxyvitamin D3-26,23-lactol + O2 → 25-hydroxyvitamin D3-26,23-lactone + H2O2  (cytosol)
   Genes: COQ6 or CYP2E1 or CYP4V2
   Evidence: PMID 11012668

24. MAR02137, EC 1.14.13.126
   calcidiol + H+ + NADPH + O2 → (24R)-24,25-dihydroxycalciol + H2O + NADP+  (cytosol)
   Genes: CYP24A1
   Evidence: PMID 12466393, 12485911

25. MAR02139, EC 1.14.13.126
   (24R)-24,25-dihydroxycalciol + H+ + NADH + O2 → calcitetrol + H2O + NAD+  (cytosol)
   Genes: CYP24A1

26. MAR02142, EC 1.14.13.-
   calcitetrol + H+ + NADPH + O2 → 24-oxo-1alpha,25-dihydroxyvitamin D3 + 2 H2O + NADP+  (cytosol)
   Genes: COQ6 or CYP2E1 or CYP4V2

27. MAR02144, EC 1.14.13.-
   24-oxo-1alpha,25-dihydroxyvitamin D3 + H+ + NADPH + O2 → 24-oxo-1alpha,23,25-trihydroxyvitamin D3 + H2O + NADP+  (cytosol)
   Genes: COQ6 or CYP2E1 or CYP4V2
   Evidence: PMID 11012668

28. MAR08014
   previtamin D3 → vitamin D3  (cytosol) Closed in the default model.

Genes: CYP2R1, CYP2E1, CYP27A1, LRP2, CUBN, CYP27B1, GC, COQ6, CYP4V2, CYP24A1